KBase model GCF_000242455.2: Glycerophospholipid metabolism
Organism: Singulisphaera acidiphila DSM 18658
86 reactions and 19 genes.
The model file names no subsystems; reactions are grouped by the subsystem or pathway that their identifiers have in BiGG, VMH, KEGG or MetaCyc, so a group may be only a fragment of its pathway.

- H2O + 1-Acyl-sn-glycero-3-phosphoethanolamine hexadec-9-enoyl ⇌ H+ + Glycerophosphoethanolamine + hexadecenoate in the cytosol. Lysophospholipase L1 (2-acylglycerophosphoethanolamine, n-C16:1) (periplasm) (EC 3.1.1.5), encoded by SINAC_RS31340.
- H2O + 2-Acyl-sn-glycero-3-phosphoethanolamine dodecanoyl ⇌ H+ + Glycerophosphoethanolamine + ddca in the cytosol. Lysophospholipase L2 (2-acylglycerophosphoethanolamine, n-C12:0) (EC 3.1.1.5), encoded by SINAC_RS31340.
- H2O + L-2-Lysophosphatidylethanolamine ⇌ H+ + Glycerophosphoethanolamine + octadecenoate in the cytosol. Lysophospholipase L1 (2-acylglycerophosphoethanolamine, n-C18:1) (periplasm) (EC 3.1.1.5), encoded by SINAC_RS31340.
- H2O + 2-Acyl-sn-glycero-3-phosphoethanolamine (n-C16:0) ⇌ H+ + Palmitate + Glycerophosphoethanolamine in the cytosol. Lysophospholipase L2 (2-acylglycerophosphoethanolamine, n-C16:0) (EC 3.1.1.5), encoded by SINAC_RS31340.
- H2O + 1-hexadecanoyl-sn-glycerol 3-phosphate ⇌ 2 H+ + Glycerol-3-phosphate + Palmitate in the cytosol. Lysophospholipase L1 (2-acylglycerophosphotidate, n-C16:0) (periplasm) (EC 3.1.1.5), encoded by SINAC_RS31340.
- H2O + 2-dodecanoyl-sn-glycerol 3-phosphate ⇌ 2 H+ + Glycerol-3-phosphate + ddca in the cytosol. Lysophospholipase L2 (2-acylglycerophosphotidate, n-C12:0) (EC 3.1.1.5), encoded by SINAC_RS31340.
- H2O + 1-dodecanoyl-sn-glycerol 3-phosphate ⇌ H+ + Glycerol-3-phosphate + ddca in the cytosol. Lysophospholipase L1 (2-acylglycerophosphotidate, n-C12:0) (periplasm) (EC 3.1.1.5), encoded by SINAC_RS31340.
- H2O + 2-octadec-11-enoyl-sn-glycerol 3-phosphate ⇌ 2 H+ + Glycerol-3-phosphate + octadecenoate in the cytosol. Lysophospholipase L2 (2-acylglycerophosphotidate, n-C18:1) (EC 3.1.1.5), encoded by SINAC_RS31340.
- H2O + 1-octadec-11-enoyl-sn-glycerol 3-phosphate ⇌ 2 H+ + Glycerol-3-phosphate + octadecenoate in the cytosol. Lysophospholipase L1 (2-acylglycerophosphotidate, n-C18:1) (periplasm) (EC 3.1.1.5), encoded by SINAC_RS31340.
- NADP + Glycerol-3-phosphate ⇌ NADPH + H+ + Glycerone-phosphate in the cytosol. sn-Glycerol-3-phosphate:NADP+ 2-oxidoreductase (EC 1.1.1.94), encoded by SINAC_RS13250.
- NAD + Glycerol-3-phosphate ⇌ NADH + H+ + Glycerone-phosphate in the cytosol. sn-Glycerol-3-phosphate:NAD+ 2-oxidoreductase (EC 1.1.1.8, 1.1.1.94), encoded by SINAC_RS13250.
- FAD + H+ + Glycerol-3-phosphate ⇌ Glycerone-phosphate + FADH2 in the cytosol. sn-Glycerol-3-phosphate:(acceptor) 2-oxidoreductase (EC 1.1.5.3, 1.1.99.5), encoded by SINAC_RS05250.
- H+ + Glycerol-3-phosphate + Octadecanoyl-ACP → ACP + 1-octadecanoyl-sn-glycerol 3-phosphate in the cytosol. glycerol-3-phosphate acyltransferase (C18:0) (EC 2.3.1.15), encoded by SINAC_RS15195 and SINAC_RS06700.
- H2O + 1-octadecanoyl-sn-glycerol 3-phosphate ⇌ H+ + Glycerol-3-phosphate + ocdca in the cytosol. Lysophospholipase L1 (2-acylglycerophosphotidate, n-C18:0) (periplasm) (EC 3.1.1.5), encoded by SINAC_RS31340.
- Glycerol-3-phosphate + CDP-1,2-dihexadecanoylglycerol ⇌ CMP + Phosphatidylglycerophosphate dihexadecanoyl in the cytosol. Phosphatidylglycerol synthase (n-C16:0) (EC 2.7.8.5), encoded by SINAC_RS29040 and SINAC_RS35060.
- Glycerol-3-phosphate + CDP-1,2-dioctadec-11-enoylglycerol ⇌ CMP + Phosphatidylglycerophosphate dioctadec-11-enoyl in the cytosol. Phosphatidylglycerol synthase (n-C18:1) (EC 2.7.8.5), encoded by SINAC_RS29040 and SINAC_RS35060.
- H2O + 2-octadecanoyl-sn-glycerol 3-phosphate ⇌ 2 H+ + Glycerol-3-phosphate + ocdca in the cytosol. Lysophospholipase L2 (2-acylglycerophosphotidate, n-C18:0) (EC 3.1.1.5), encoded by SINAC_RS31340.
- H2O + 2-hexadec-9-enoyl-sn-glycerol 3-phosphate ⇌ 2 H+ + Glycerol-3-phosphate + hexadecenoate in the cytosol. Lysophospholipase L2 (2-acylglycerophosphotidate, n-C16:1) (EC 3.1.1.5), encoded by SINAC_RS31340.
- Glycerol-3-phosphate + Dodecanoyl-ACP → ACP + 1-dodecanoyl-sn-glycerol 3-phosphate in the cytosol. glycerol-3-phosphate acyltransferase (C12:0) (EC 2.3.1.15), encoded by SINAC_RS15195 and SINAC_RS06700.
- H+ + Dodecanoyl-ACP + 1-dodecanoyl-sn-glycerol 3-phosphate → ACP + 1,2-didodecanoyl-sn-glycerol 3-phosphate in the cytosol. 1-tetradecanoyl-sn-glycerol 3-phosphate O-acyltransferase (n-C12:0) (EC 2.3.1.51), encoded by SINAC_RS26465 and SINAC_RS35050 and SINAC_RS11075 and SINAC_RS10975.
- CTP + 1,2-didodecanoyl-sn-glycerol 3-phosphate ⇌ PPi + H+ + CDP-1,2-didodecanoylglycerol in the cytosol. CDP-diacylglycerol synthetase (n-C12:0) (EC 2.7.7.41), encoded by SINAC_RS35055 and SINAC_RS33355.
- Glycerol-3-phosphate + CDP-1,2-didodecanoylglycerol ⇌ CMP + Phosphatidylglycerophosphate didodecanoyl in the cytosol. Phosphatidylglycerol synthase (n-C12:0) (EC 2.7.8.5), encoded by SINAC_RS29040 and SINAC_RS35060.
- Glycerol-3-phosphate + CDP-1,2-dioctadecanoylglycerol ⇌ CMP + Phosphatidylglycerophosphate dioctadecanoyl in the cytosol. Phosphatidylglycerol synthase (n-C18:0) (EC 2.7.8.5), encoded by SINAC_RS29040 and SINAC_RS35060.
- H2O + Phosphatidylglycerophosphate dioctadecanoyl → Phosphate + H+ + Phosphatidylglycerol dioctadecanoyl in the cytosol. phosphatidylglycerol phosphate phosphatase (n-C18:0) (EC 3.1.3.27), no gene assigned.
- H2O + 2-hexadecanoyl-sn-glycerol 3-phosphate ⇌ 2 H+ + Glycerol-3-phosphate + Palmitate in the cytosol. Lysophospholipase L2 (2-acylglycerophosphotidate, n-C16:0) (EC 3.1.1.5), encoded by SINAC_RS31340.
- Glycerol-3-phosphate + Myristoyl-ACP → ACP + 1-tetradecanoyl-sn-glycerol 3-phosphate in the cytosol. glycerol-3-phosphate acyltransferase (C14:0) (EC 2.3.1.15), encoded by SINAC_RS15195 and SINAC_RS06700.
- H+ + Myristoyl-ACP + 1-tetradecanoyl-sn-glycerol 3-phosphate → ACP + 1,2-ditetradecanoyl-sn-glycerol 3-phosphate in the cytosol. 1-tetradecanoyl-sn-glycerol 3-phosphate O-acyltransferase (n-C14:0) (EC 2.3.1.51), encoded by SINAC_RS26465 and SINAC_RS35050 and SINAC_RS11075 and SINAC_RS10975.
- CTP + 1,2-ditetradecanoyl-sn-glycerol 3-phosphate ⇌ PPi + H+ + CDP-1,2-ditetradecanoylglycerol in the cytosol. CDP-diacylglycerol synthetase (n-C14:0) (EC 2.7.7.41), encoded by SINAC_RS35055 and SINAC_RS33355.
- Glycerol-3-phosphate + CDP-1,2-ditetradecanoylglycerol ⇌ CMP + Phosphatidylglycerophosphate ditetradecanoyl in the cytosol. Phosphatidylglycerol synthase (n-C14:0) (EC 2.7.8.5), encoded by SINAC_RS29040 and SINAC_RS35060.
- H2O + 1-tetradecanoyl-sn-glycerol 3-phosphate ⇌ H+ + Glycerol-3-phosphate + Myristic acid in the cytosol. Lysophospholipase L1 (2-acylglycerophosphotidate, n-C14:0) (periplasm) (EC 3.1.1.5), encoded by SINAC_RS31340.
- 2 H+ + Glycerol-3-phosphate + Octadecenoyl-ACP → ACP + 1-octadec-11-enoyl-sn-glycerol 3-phosphate in the cytosol. glycerol-3-phosphate acyltransferase (C18:1) (EC 2.3.1.15), encoded by SINAC_RS15195 and SINAC_RS06700.
- H+ + Octadecenoyl-ACP + 1-octadec-11-enoyl-sn-glycerol 3-phosphate → ACP + 1,2-dioctadec-11-enoyl-sn-glycerol 3-phosphate in the cytosol. 1-octadec-7-enoyl-sn-glycerol 3-phosphate O-acyltransferase (n-C18:1) (EC 2.3.1.51), encoded by SINAC_RS26465 and SINAC_RS35050 and SINAC_RS11075 and SINAC_RS10975.
- CTP + 1,2-dioctadec-11-enoyl-sn-glycerol 3-phosphate ⇌ PPi + H+ + CDP-1,2-dioctadec-11-enoylglycerol in the cytosol. CDP-diacylglycerol synthetase (n-C18:1) (EC 2.7.7.41), encoded by SINAC_RS35055 and SINAC_RS33355.
- Glycerol-3-phosphate + CDP-1,2-ditetradec-7-enoylglycerol ⇌ CMP + Phosphatidylglycerophosphate ditetradec-7-enoyl in the cytosol. Phosphatidylglycerol synthase (n-C14:1) (EC 2.7.8.5), encoded by SINAC_RS29040 and SINAC_RS35060.
- H2O + 2-tetradecanoyl-sn-glycerol 3-phosphate ⇌ 2 H+ + Glycerol-3-phosphate + Myristic acid in the cytosol. Lysophospholipase L2 (2-acylglycerophosphotidate, n-C14:0) (EC 3.1.1.5), encoded by SINAC_RS31340.
- 2 H+ + Glycerol-3-phosphate + Tetradecenoyl-ACP → ACP + 1-tetradec-7-enoyl-sn-glycerol 3-phosphate in the cytosol. glycerol-3-phosphate acyltransferase (C14:1) (EC 2.3.1.15), encoded by SINAC_RS15195 and SINAC_RS06700.
- H2O + 1-tetradec-7-enoyl-sn-glycerol 3-phosphate → 2 H+ + Glycerol-3-phosphate + tetradecenoate in the cytosol. Lysophospholipase L1 (2-acylglycerophosphotidate, n-C14:1) (periplasm) (EC 3.1.1.5), encoded by SINAC_RS31340.
- 2 H+ + Glycerol-3-phosphate + Hexadecenoyl-ACP → ACP + 1-hexadec-9-enoyl-sn-glycerol 3-phosphate in the cytosol. glycerol-3-phosphate acyltransferase (C16:1) (EC 2.3.1.15), encoded by SINAC_RS15195 and SINAC_RS06700.
- H+ + Hexadecenoyl-ACP + 1-hexadec-9-enoyl-sn-glycerol 3-phosphate → ACP + 1,2-dihexadec-9-enoyl-sn-glycerol 3-phosphate in the cytosol. 1-hexadec-7-enoyl-sn-glycerol 3-phosphate O-acyltransferase (n-C16:1) (EC 2.3.1.51), encoded by SINAC_RS26465 and SINAC_RS35050 and SINAC_RS11075 and SINAC_RS10975.
- CTP + 1,2-dihexadec-9-enoyl-sn-glycerol 3-phosphate ⇌ PPi + H+ + CDP-1,2-dihexadec-9-enoylglycerol in the cytosol. CDP-diacylglycerol synthetase (n-C16:1) (EC 2.7.7.41), encoded by SINAC_RS35055 and SINAC_RS33355.
- Glycerol-3-phosphate + CDP-1,2-dihexadec-9-enoylglycerol ⇌ CMP + Phosphatidylglycerophosphate dihexadec-9-enoyl in the cytosol. Phosphatidylglycerol synthase (n-C16:1) (EC 2.7.8.5), encoded by SINAC_RS29040 and SINAC_RS35060.
- H2O + 1-hexadec-9-enoyl-sn-glycerol 3-phosphate ⇌ 2 H+ + Glycerol-3-phosphate + hexadecenoate in the cytosol. Lysophospholipase L1 (2-acylglycerophosphotidate, n-C16:1) (periplasm) (EC 3.1.1.5), encoded by SINAC_RS31340.
- 2 H+ + Glycerol-3-phosphate + Palmitoyl-ACP → ACP + 1-hexadecanoyl-sn-glycerol 3-phosphate in the cytosol. glycerol-3-phosphate acyltransferase (C16:0) (EC 2.3.1.15), encoded by SINAC_RS15195 and SINAC_RS06700.
- H+ + Palmitoyl-ACP + 1-hexadecanoyl-sn-glycerol 3-phosphate → ACP + 1,2-dihexadecanoyl-sn-glycerol 3-phosphate in the cytosol. 1-hexadecanoyl-sn-glycerol 3-phosphate O-acyltransferase (n-C16:0) (EC 2.3.1.51), encoded by SINAC_RS26465 and SINAC_RS35050 and SINAC_RS11075 and SINAC_RS10975.
- CTP + 1,2-dihexadecanoyl-sn-glycerol 3-phosphate ⇌ PPi + H+ + CDP-1,2-dihexadecanoylglycerol in the cytosol. CDP-diacylglycerol synthetase (n-C16:0) (EC 2.7.7.41), encoded by SINAC_RS35055 and SINAC_RS33355.
- H2O + 1-Acyl-sn-glycero-3-phosphoglycerol hexadec-9-enoyl ⇌ H+ + Glycerophosphoglycerol + hexadecenoate in the cytosol. Lysophospholipase L1 (2-acylglycerophosphoglycerol, n-C16:1) (periplasm) (EC 3.1.1.5), encoded by SINAC_RS31340.
- H2O + Glycerophosphoglycerol → H+ + Glycerol-3-phosphate + Glycerol in the cytosol. Glycerophosphodiester phosphodiesterase (Glycerophosphoglycerol) (EC 3.1.4.46), encoded by SINAC_RS23310 and SINAC_RS01370 and SINAC_RS26380.
- H2O + 2-Acyl-sn-glycero-3-phosphoglycerol dodecanoyl ⇌ H+ + ddca + Glycerophosphoglycerol in the cytosol. Lysophospholipase L2 (2-acylglycerophosphoglycerol, n-C12:0) (EC 3.1.1.5), encoded by SINAC_RS31340.
- H2O + 1-Acyl-sn-glycero-3-phosphoethanolamine dodecanoyl ⇌ H+ + Glycerophosphoethanolamine + ddca in the cytosol. Lysophospholipase L1 (2-acylglycerophosphoethanolamine, n-C12:0) (periplasm) (EC 3.1.1.5), encoded by SINAC_RS31340.
- H2O + 2-Acyl-sn-glycero-3-phosphoethanolamine octadec-11-enoyl ⇌ H+ + Glycerophosphoethanolamine + octadecenoate in the cytosol. Lysophospholipase L2 (2-acylglycerophosphoethanolamine, n-C18:1) (EC 3.1.1.5), encoded by SINAC_RS31340.
- H2O + 2-Acyl-sn-glycero-3-phosphoethanolamine tetradecanoyl ⇌ H+ + Glycerophosphoethanolamine + Myristic acid in the cytosol. Lysophospholipase L2 (2-acylglycerophosphoethanolamine, n-C14:0) (EC 3.1.1.5), encoded by SINAC_RS31340.
- H2O + 2-Acyl-sn-glycero-3-phosphoethanolamine (n-C18:0) ⇌ H+ + Glycerophosphoethanolamine + ocdca in the cytosol. Lysophospholipase L2 (2-acylglycerophosphoethanolamine, n-C18:0) (EC 3.1.1.5), encoded by SINAC_RS31340.
- H2O + 1-Acyl-sn-glycero-3-phosphoethanolamine tetradecanoyl ⇌ H+ + Glycerophosphoethanolamine + Myristic acid in the cytosol. Lysophospholipase L1 (2-acylglycerophosphoethanolamine, n-C14:0) (periplasm) (EC 3.1.1.5), encoded by SINAC_RS31340.
- H2O + Glycerophosphoethanolamine → H+ + Glycerol-3-phosphate + Aminoethanol in the cytosol. sn-Glycero-3-phosphoethanolamine glycerophosphohydrolase (EC 3.1.4.2, 3.1.4.46), encoded by SINAC_RS23310 and SINAC_RS01370 and SINAC_RS26380.
- Aminoethanol → NH3 + Acetaldehyde in the cytosol. ethanolamine ammonia-lyase (acetaldehyde-forming) (EC 4.3.1.7), encoded by SINAC_RS25580 or SINAC_RS25570.
- H2O + 1-Acyl-sn-glycero-3-phosphoethanolamine hexadecanoyl ⇌ H+ + Palmitate + Glycerophosphoethanolamine in the cytosol. Lysophospholipase L1 (2-acylglycerophosphoethanolamine, n-C16:0) (periplasm) (EC 3.1.1.5), encoded by SINAC_RS31340.
- H2O + 1-Acyl-sn-glycero-3-phosphoglycerol hexadecanoyl ⇌ H+ + Palmitate + Glycerophosphoglycerol in the cytosol. Lysophospholipase L1 (2-acylglycerophosphoglycerol, n-C16:0) (periplasm) (EC 3.1.1.5), encoded by SINAC_RS31340.
- H2O + 2-Acyl-sn-glycero-3-phosphoglycerol hexadecanoyl ⇌ H+ + Palmitate + Glycerophosphoglycerol in the cytosol. Lysophospholipase L2 (2-acylglycerophosphoglycerol, n-C16:0) (EC 3.1.1.5), encoded by SINAC_RS31340.
- H2O + 1-Acyl-sn-glycero-3-phosphoglycerol octadecanoyl ⇌ H+ + ocdca + Glycerophosphoglycerol in the cytosol. Lysophospholipase L1 (2-acylglycerophosphoglycerol, n-C18:0) (periplasm) (EC 3.1.1.5), encoded by SINAC_RS31340.
- H2O + 2-Acyl-sn-glycero-3-phosphoglycerol octadecanoyl ⇌ H+ + ocdca + Glycerophosphoglycerol in the cytosol. Lysophospholipase L2 (2-acylglycerophosphoglycerol, n-C18:0) (EC 3.1.1.5), encoded by SINAC_RS31340.
- H2O + 1-Acyl-sn-glycero-3-phosphoglycerol tetradec-7-enoyl ⇌ H+ + Glycerophosphoglycerol + tetradecenoate in the cytosol. Lysophospholipase L1 (2-acylglycerophosphoglycerol, n-C14:1) (periplasm) (EC 3.1.1.5), encoded by SINAC_RS31340.
- H2O + 2-Acyl-sn-glycero-3-phosphoglycerol tetradecanoyl ⇌ H+ + Glycerophosphoglycerol + Myristic acid in the cytosol. Lysophospholipase L2 (2-acylglycerophosphoglycerol, n-C14:0) (EC 3.1.1.5), encoded by SINAC_RS31340.
- H2O + 2-Acyl-sn-glycero-3-phosphoglycerol octadec-11-enoyl ⇌ H+ + Glycerophosphoglycerol + octadecenoate in the cytosol. Lysophospholipase L2 (2-acylglycerophosphoglycerol, n-C18:1) (EC 3.1.1.5), encoded by SINAC_RS31340.
- H2O + 1-Acyl-sn-glycero-3-phosphoglycerol dodecanoyl ⇌ H+ + ddca + Glycerophosphoglycerol in the cytosol. Lysophospholipase L1 (2-acylglycerophosphoglycerol, n-C12:0) (periplasm) (EC 3.1.1.5), encoded by SINAC_RS31340.
- H2O + 1-Acyl-sn-glycero-3-phosphoglycerol tetradecanoyl ⇌ H+ + Glycerophosphoglycerol + Myristic acid in the cytosol. Lysophospholipase L1 (2-acylglycerophosphoglycerol, n-C14:0) (periplasm) (EC 3.1.1.5), encoded by SINAC_RS31340.
- H2O + 1-Acyl-sn-glycero-3-phosphoglycerol octadec-11-enoyl ⇌ H+ + Glycerophosphoglycerol + octadecenoate in the cytosol. Lysophospholipase L1 (2-acylglycerophosphoglycerol, n-C18:1) (periplasm) (EC 3.1.1.5), encoded by SINAC_RS31340.
- H2O + 2-Acyl-sn-glycero-3-phosphoglycerol hexadec-9-enoyl ⇌ H+ + Glycerophosphoglycerol + hexadecenoate in the cytosol. Lysophospholipase L2 (2-acylglycerophosphoglycerol, n-C16:1) (EC 3.1.1.5), encoded by SINAC_RS31340.
- H2O + 2-Acyl-sn-glycero-3-phosphoethanolamine hexadec-9-enoyl ⇌ H+ + Glycerophosphoethanolamine + hexadecenoate in the cytosol. Lysophospholipase L2 (2-acylglycerophosphoethanolamine, n-C16:1) (EC 3.1.1.5), encoded by SINAC_RS31340.
- H2O + 1-Acyl-sn-glycero-3-phosphoethanolamine tetradec-7-enoyl ⇌ H+ + Glycerophosphoethanolamine + tetradecenoate in the cytosol. Lysophospholipase L1 (2-acylglycerophosphoethanolamine, n-C14:1) (periplasm) (EC 3.1.1.5), encoded by SINAC_RS31340.
- H+ + Tetradecenoyl-ACP + 1-tetradec-7-enoyl-sn-glycerol 3-phosphate → ACP + 1,2-ditetradec-7-enoyl-sn-glycerol 3-phosphate in the cytosol. 1-tetradec-7-enoyl-sn-glycerol 3-phosphate O-acyltransferase (n-C14:1) (EC 2.3.1.51), encoded by SINAC_RS26465 and SINAC_RS35050 and SINAC_RS11075 and SINAC_RS10975.
- CTP + 1,2-ditetradec-7-enoyl-sn-glycerol 3-phosphate ⇌ PPi + H+ + CDP-1,2-ditetradec-7-enoylglycerol in the cytosol. CDP-diacylglycerol synthetase (n-C14:1) (EC 2.7.7.41), encoded by SINAC_RS35055 and SINAC_RS33355.
- 2 H+ + Octadecanoyl-ACP + 1-octadecanoyl-sn-glycerol 3-phosphate → ACP + 1,2-dioctadecanoyl-sn-glycerol 3-phosphate in the cytosol. 1-octadecanoyl-sn-glycerol 3-phosphate O-acyltransferase (n-C18:0) (EC 2.3.1.51), encoded by SINAC_RS26465 and SINAC_RS35050 and SINAC_RS11075 and SINAC_RS10975.
- CTP + 1,2-dioctadecanoyl-sn-glycerol 3-phosphate ⇌ PPi + H+ + CDP-1,2-dioctadecanoylglycerol in the cytosol. CDP-diacylglycerol synthetase (n-C18:0) (EC 2.7.7.41), encoded by SINAC_RS35055 and SINAC_RS33355.
- L-Serine + CDP-1,2-dioctadecanoylglycerol → CMP + 2 H+ + phosphatidylserine dioctadecanoyl in the cytosol. Phosphatidylserine syntase (n-C18:0) (EC 2.7.8.8), no gene assigned.
- 2 H+ + phosphatidylserine dioctadecanoyl ⇌ CO2 + phosphatidylethanolamine dioctadecanoyl in the cytosol. Phosphatidylserine decarboxylase (n-C18:0) (EC 4.1.1.65), encoded by SINAC_RS20225.
- 2 H+ + phosphatidylserine ditetradecanoyl ⇌ CO2 + phosphatidylethanolamine ditetradecanoyl in the cytosol. Phosphatidylserine decarboxylase (n-C14:0) (EC 4.1.1.65), encoded by SINAC_RS20225.
- H2O + Glycerophosphocholine → H+ + Glycerol-3-phosphate + Choline in the cytosol. sn-Glycero-3-phosphocholine glycerophosphohydrolase (EC 3.1.4.2, 3.1.4.46), encoded by SINAC_RS23310 and SINAC_RS01370 and SINAC_RS26380.
- 2 H+ + phosphatidylserine didodecanoyl ⇌ CO2 + phosphatidylethanolamine didodecanoyl in the cytosol. Phosphatidylserine decarboxylase (n-C12:0) (EC 4.1.1.65), encoded by SINAC_RS20225.
- 2 H+ + phosphatidylserine dihexadec-9-enoyl ⇌ CO2 + phosphatidylethanolamine dihexadec-9enoyl in the cytosol. Phosphatidylserine decarboxylase (n-C16:1) (EC 4.1.1.65), encoded by SINAC_RS20225.
- H2O + 2-Acyl-sn-glycero-3-phosphoglycerol tetradec-7-enoyl → H+ + Glycerophosphoglycerol + tetradecenoate in the cytosol. Lysophospholipase L2 (2-acylglycerophosphoglycerol, n-C14:1) (EC 3.1.1.5), encoded by SINAC_RS31340.
- 2 H+ + phosphatidylserine dihexadecanoyl ⇌ CO2 + phosphatidylethanolamine dihexadecanoyl in the cytosol. Phosphatidylserine decarboxylase (n-C16:0) (EC 4.1.1.65), encoded by SINAC_RS20225.
- H2O + 2-Acyl-sn-glycero-3-phosphoethanolamine tetradec-7-enoyl → H+ + Glycerophosphoethanolamine + tetradecenoate in the cytosol. Lysophospholipase L2 (2-acylglycerophosphoethanolamine, n-C14:1) (EC 3.1.1.5), encoded by SINAC_RS31340.
- H2O + H+ + L-2-Lysophosphatidylethanolamine → Glycerophosphoethanolamine + ocdca in the cytosol. Lysophospholipase L1 (2-acylglycerophosphoethanolamine, n-C18:0) (periplasm) (EC 3.1.1.5), encoded by SINAC_RS31340.
- 2 H+ + phosphatidylserine ditetradec-7-enoyl ⇌ CO2 + phosphatidylethanolamine ditetradec-7-enoyl in the cytosol. Phosphatidylserine decarboxylase (n-C14:1) (EC 4.1.1.65), encoded by SINAC_RS20225.
- H2O + 2-tetradec-7-enoyl-sn-glycerol 3-phosphate → 2 H+ + Glycerol-3-phosphate + tetradecenoate in the cytosol. Lysophospholipase L2 (2-acylglycerophosphotidate, n-C14:1) (EC 3.1.1.5), encoded by SINAC_RS31340.
- 2 H+ + phosphatidylserine dioctadec-11-enoyl ⇌ CO2 + phosphatidylethanolamine dioctadec-11-enoyl in the cytosol. Phosphatidylserine decarboxylase (n-C18:1) (EC 4.1.1.65), encoded by SINAC_RS20225.

Genes: SINAC_RS31340, SINAC_RS26465, SINAC_RS35050, SINAC_RS11075, SINAC_RS10975, SINAC_RS25580, SINAC_RS25570, SINAC_RS35055, SINAC_RS33355, SINAC_RS23310, SINAC_RS01370, SINAC_RS26380, SINAC_RS20225, SINAC_RS13250, SINAC_RS15195, SINAC_RS06700, SINAC_RS29040, SINAC_RS35060, SINAC_RS05250